purine deoxyribonucleosides degradation II in an organism or community that the file does not name
Subsystem of Mada85 (Talon-Jost/SynCom), a genome-scale metabolic model of an organism or community that the file does not name. It holds 13 reactions and 3 genes.

- H2O + H+ + Adenosine => NH3 + Inosine in the cytosol. Adenosine aminohydrolase (EC 3.5.4.4), encoded by gnl_DSMZ_unitig_0_quiver_consensus_2411784_2410678. KEGG R01560; MetaNetX MNXR95432.
- Phosphate + Inosine <=> Ribose 1-phosphate + HYXN in the cytosol. inosine:phosphate alpha-D-ribosyltransferase (EC 2.4.2.1), encoded by gnl_DSMZ_unitig_0_quiver_consensus_2405958_2406749. KEGG R01863; MetaNetX MNXR103347.
- Phosphate + Deoxyinosine <=> HYXN + deoxyribose-1-phosphate in the cytosol. Deoxyinosine:orthophosphate ribosyltransferase (EC 2.4.2.2, 2.4.2.4), encoded by gnl_DSMZ_unitig_0_quiver_consensus_2405958_2406749 or gnl_DSMZ_unitig_0_quiver_consensus_2413443_2412280. KEGG R02748; MetaNetX MNXR103348.
- Phosphate + Deoxyguanosine <=> Guanine + deoxyribose-1-phosphate in the cytosol. Deoxyguanosine:orthophosphate ribosyltransferase (EC 2.4.2.2, 2.4.2.4), encoded by gnl_DSMZ_unitig_0_quiver_consensus_2405958_2406749 or gnl_DSMZ_unitig_0_quiver_consensus_2413443_2412280. KEGG R01969; MetaNetX MNXR103346.
- Phosphate + Guanosine <=> Ribose 1-phosphate + Guanine in the cytosol. guanosine:phosphate alpha-D-ribosyltransferase (EC 2.4.2.1), encoded by gnl_DSMZ_unitig_0_quiver_consensus_2405958_2406749. KEGG R02147; MetaNetX MNXR103345.
- Phosphate + Adenosine <=> Adenine + Ribose 1-phosphate in the cytosol. Adenosine:phosphate alpha-D-ribosyltransferase (EC 2.4.2.1), encoded by gnl_DSMZ_unitig_0_quiver_consensus_2405958_2406749. KEGG R01561; MetaNetX MNXR103343.
- Phosphate + Deoxyadenosine <=> Adenine + deoxyribose-1-phosphate in the cytosol. Deoxyadenosine:orthophosphate ribosyltransferase (EC 2.4.2.1), encoded by gnl_DSMZ_unitig_0_quiver_consensus_2405958_2406749. KEGG R02557; MetaNetX MNXR103344.
- Phosphate + Deoxyuridine <=> Uracil + deoxyribose-1-phosphate in the cytosol. deoxyuridine:orthophosphate 2-deoxy-D-ribosyltransferase (EC 2.4.2.2, 2.4.2.4), encoded by gnl_DSMZ_unitig_0_quiver_consensus_2405958_2406749 or gnl_DSMZ_unitig_0_quiver_consensus_2413443_2412280. KEGG R02484; MetaNetX MNXR97818.
- Phosphate + Nebularine <=> Ribose 1-phosphate + Purine in the cytosol. purine-nucleoside:phosphate ribosyltransferase (EC 2.4.2.1), encoded by gnl_DSMZ_unitig_0_quiver_consensus_2405958_2406749. KEGG R08368; MetaNetX MNXR103350.
- Phosphate + N-Ribosylnicotinamide => H+ + Ribose 1-phosphate + Nicotinamide in the cytosol. N-Ribosylnicotinamide:orthophosphate ribosyltransferase (EC 2.4.2.1), encoded by gnl_DSMZ_unitig_0_quiver_consensus_2405958_2406749. KEGG R02294; MetaNetX MNXR103048.
- Phosphate + Nicotinate D-ribonucleoside => H+ + Ribose 1-phosphate + Niacin in the cytosol. Nicotinate D-ribonucleoside:orthophosphate ribosyltransferase (EC 2.4.2.1), encoded by gnl_DSMZ_unitig_0_quiver_consensus_2405958_2406749. KEGG R02295; MetaNetX MNXR102011.
- Phosphate + Xanthosine => Ribose 1-phosphate + XAN in the cytosol. Xanthosine:orthophosphate ribosyltransferase (EC 2.4.2.1), encoded by gnl_DSMZ_unitig_0_quiver_consensus_2405958_2406749. KEGG R02297; MetaNetX MNXR103349.
- H2O + H+ + Deoxyadenosine => NH3 + Deoxyinosine in the cytosol. Deoxyadenosine aminohydrolase (EC 3.5.4.4), encoded by gnl_DSMZ_unitig_0_quiver_consensus_2411784_2410678. KEGG R02556; MetaNetX MNXR97076.